One subsystem of Ecoli_WT_Glc (lasillje/MSC-Thermo), a genome-scale metabolic model of an organism or community that the file does not name: 29 reactions.
The model file names no subsystems; reactions are grouped by the subsystem or pathway that their identifiers have in BiGG, VMH, KEGG or MetaCyc, so a group may be only a fragment of its pathway.

- 2 ala-D + ATP C10H12N5O13P3 ⇌ ADP C10H12N5O10P2 + D-Alanyl-D-alanine + Phosphate + H+ in the cytosol. D-alanine-D-alanine ligase (reversible) (EC 6.3.2.4), no gene assigned.
- D-Alanyl-D-alanine + ATP C10H12N5O13P3 + UDP-N-acetylmuramoyl-L-alanyl-D-gamma-glutamyl-meso-2,6-diaminopimelate ⇌ ADP C10H12N5O10P2 + Phosphate + UDP-N-acetylmuramoyl-L-alanyl-D-glutamyl-meso-2,6-diaminopimeloyl-D-alanyl-D-alanine + H+ in the cytosol. UDP-N-acetylmuramoyl-L-alanyl-D-glutamyl-meso-2,6-diaminopimeloyl-D-alanyl-D-alanine synthetase (EC 6.3.2.10), no gene assigned.
- Undecaprenyl phosphate + UDP-N-acetylmuramoyl-L-alanyl-D-glutamyl-meso-2,6-diaminopimeloyl-D-alanyl-D-alanine ⇌ Undecaprenyl-diphospho-N-acetylmuramoyl-L-alanyl-D-glutamyl-meso-2,6-diaminopimeloyl-D-alanyl-D-alanine + UMP C9H11N2O9P + H+ in the cytosol. Phospho-N-acetylmuramoyl-pentapeptide-transferase (meso-2,6-diaminopimelate) (EC 2.7.8.13), no gene assigned.
- UDP-N-acetyl-D-glucosamine + Undecaprenyl-diphospho-N-acetylmuramoyl-L-alanyl-D-glutamyl-meso-2,6-diaminopimeloyl-D-alanyl-D-alanine ⇌ Undecaprenyl-diphospho-N-acetylmuramoyl-(N-acetylglucosamine)-L-ala-D-glu-meso-2,6-diaminopimeloyl-D-ala-D-ala + UDP C9H11N2O12P2 + H+ in the cytosol. UDP-N-acetylglucosamine-N-acetylmuramyl-(pentapeptide)pyrophosphoryl-undecaprenol N-acetylglucosamine transferase (EC 2.4.1.227), no gene assigned.
- Ethanolamine ⇌ Acetaldehyde + Ammonia + 0.107943 H+ in the cytosol. Ethanolamine ammonia-lyase (EC 4.3.1.7), no gene assigned.
- Acetyl-CoA + D-Glucosamine 1-phosphate ⇌ N-Acetyl-D-glucosamine 1-phosphate + CoA + 0.598858 H+ in the cytosol. Glucosamine-1-phosphate N-acetyltransferase (EC 2.3.1.157, 2.3.1.4), no gene assigned.
- N-Acetyl-D-glucosamine 1-phosphate + UTP C9H11N2O15P3 + 0.11054 H+ ⇌ Diphosphate + UDP-N-acetyl-D-glucosamine in the cytosol. UDP-N-acetylglucosamine diphosphorylase (EC 2.7.7.23), no gene assigned.
- Phosphoenolpyruvate + UDP-N-acetyl-D-glucosamine ⇌ Phosphate + UDP-N-acetyl-3-O-(1-carboxyvinyl)-D-glucosamine in the cytosol. UDP-N-acetylglucosamine 1-carboxyvinyltransferase (EC 2.5.1.7), no gene assigned.
- NADPH + UDP-N-acetyl-3-O-(1-carboxyvinyl)-D-glucosamine + H+ ⇌ NADP+ + UDP-N-acetylmuramate in the cytosol. UDP-N-acetylenolpyruvoylglucosamine reductase (EC 1.3.1.98), no gene assigned.
- ala-L + ATP C10H12N5O13P3 + UDP-N-acetylmuramate ⇌ ADP C10H12N5O10P2 + Phosphate + UDP-N-acetylmuramoyl-L-alanine + H+ in the cytosol. UDP-N-acetylmuramoyl-L-alanine synthetase (EC 6.3.2.8), no gene assigned.
- ATP C10H12N5O13P3 + glu-D + UDP-N-acetylmuramoyl-L-alanine ⇌ ADP C10H12N5O10P2 + Phosphate + UDP-N-acetylmuramoyl-L-alanyl-D-glutamate + H+ in the cytosol. UDP-N-acetylmuramoyl-L-alanyl-D-glutamate synthetase (EC 6.3.2.9), no gene assigned.
- Meso-2,6-Diaminoheptanedioate + ATP C10H12N5O13P3 + UDP-N-acetylmuramoyl-L-alanyl-D-glutamate ⇌ ADP C10H12N5O10P2 + Phosphate + UDP-N-acetylmuramoyl-L-alanyl-D-gamma-glutamyl-meso-2,6-diaminopimelate in the cytosol. UDP-N-acetylmuramoyl-L-alanyl-D-glutamyl-meso-2,6-diaminopimelate synthetase (EC 6.3.2.13), no gene assigned.
- D-Fructose 6-phosphate + gln-L ⇌ D-Glucosamine 6-phosphate + glu-L + 0.64965 H+ in the cytosol. Glutamine-fructose-6-phosphate transaminase (EC 2.6.1.16), no gene assigned.
- D-Glucosamine 1-phosphate ⇌ D-Glucosamine 6-phosphate + 0.248508 H+ in the cytosol. Phosphoglucosamine mutase (EC 5.4.2.10), no gene assigned.
- glu-D ⇌ glu-L in the cytosol. Glutamate racemase (EC 5.1.1.3), no gene assigned.
- 0.02 agpcEC + H2O ⇌ Sn-Glycero-3-phosphocholine + 0.36 Hexadecanoate (n-C16:0) + 0.07 Hexadecenoate (n-C16:1) + 0.5 Octadecenoate (n-C18:1) + 0.02 Tetradecanoate (n-C14:0) + 0.05 Tetradecenoate (n-C14:1) + H+ in the cytosol. Lysophospholipase L (acyl-glycerophosphocholine), no gene assigned.
- 0.02 agpcEC + 0.02 pgEC ⇌ 0.02 apgEC + Sn-Glycero-3-phosphocholine + 1.42109e-14 H+ in the cytosol. Lysophospholipase L (acyl transfer to phosphatidylglycerol), no gene assigned.
- 0.02 agpeEC + 0.02 pgEC ⇌ 0.02 apgEC + Sn-Glycero-3-phosphoethanolamine + 1.42109e-14 H+ in the cytosol. Lysophospholipase L (acyl transfer to phosphatidylglycerol), no gene assigned.
- 0.02 agpgEC + 0.02 pgEC + 1 H+ ⇌ 0.02 apgEC + Glycerophosphoglycerol in the cytosol. Lysophospholipase L (acyl transfer to phosphatidylglycerol), no gene assigned.
- 0.02 agpgEC + H2O ⇌ Glycerophosphoglycerol + 0.36 Hexadecanoate (n-C16:0) + 0.07 Hexadecenoate (n-C16:1) + 0.5 Octadecenoate (n-C18:1) + 0.02 Tetradecanoate (n-C14:0) + 0.05 Tetradecenoate (n-C14:1) + 2.66454e-15 H+ in the cytosol. Lysophospholipase L (acyl-glycerophosphoglycerol), no gene assigned.
- ACP + ATP C10H12N5O13P3 + Hexadecanoate (n-C16:0) + 19.1105 H+ ⇌ AMP C10H12N5O7P + Palmitoyl-ACP (n-C16:0ACP) + Diphosphate in the cytosol. Acyl-[acyl-carrier-protein] synthetase  (n-C16:0) (EC 6.2.1.20), no gene assigned.
- 0.02 agpeEC + H2O ⇌ Sn-Glycero-3-phosphoethanolamine + 0.36 Hexadecanoate (n-C16:0) + 0.07 Hexadecenoate (n-C16:1) + 0.5 Octadecenoate (n-C18:1) + 0.02 Tetradecanoate (n-C14:0) + 0.05 Tetradecenoate (n-C14:1) + H+ in the cytosol. Lysophospholipase L (acyl-glycerophosphoethanolamine), no gene assigned.
- H2O + 0.02 pgEC ⇌ 0.02 agpgEC + 0.36 Hexadecanoate (n-C16:0) + 0.07 Hexadecenoate (n-C16:1) + 0.5 Octadecenoate (n-C18:1) + 0.02 Tetradecanoate (n-C14:0) + 0.05 Tetradecenoate (n-C14:1) + H+ in the cytosol. Phospholipase A (phosphatidylglycerol), no gene assigned.
- H2O + 0.02 peEC ⇌ 0.02 agpeEC + 0.36 Hexadecanoate (n-C16:0) + 0.07 Hexadecenoate (n-C16:1) + 0.5 Octadecenoate (n-C18:1) + 0.02 Tetradecanoate (n-C14:0) + 0.05 Tetradecenoate (n-C14:1) + H+ in the cytosol. Phosphlipase A (phosphatidylethanolamine), no gene assigned.
- ACP + ATP C10H12N5O13P3 + Hexadecenoate (n-C16:1) + 19.1105 H+ ⇌ AMP C10H12N5O7P + Cis-hexadec-9-enoyl-[acyl-carrier protein] (n-C16:1) + Diphosphate in the cytosol. Acyl-[acyl-carrier-protein] synthetase  (n-C16:1), no gene assigned.
- ACP + ATP C10H12N5O13P3 + Octadecenoate (n-C18:1) + 19.1105 H+ ⇌ AMP C10H12N5O7P + Cis-octadec-11-enoyl-[acyl-carrier protein] (n-C18:1) + Diphosphate in the cytosol. Acyl-[acyl-carrier-protein] synthetase  (n-C18:1), no gene assigned.
- ACP + ATP C10H12N5O13P3 + Tetradecanoate (n-C14:0) + 19.1105 H+ ⇌ AMP C10H12N5O7P + Myristoyl-ACP (n-C14:0ACP) + Diphosphate in the cytosol. Acyl-[acyl-carrier-protein] synthetase (n-C14:0) (EC 6.2.1.20), no gene assigned.
- ACP + ATP C10H12N5O13P3 + Tetradecenoate (n-C14:1) + 19.1105 H+ ⇌ AMP C10H12N5O7P + Diphosphate + Cis-tetradec-7-enoyl-[acyl-carrier protein] (n-C14:1) in the cytosol. Acyl-[acyl-carrier-protein] synthetase  (n-C14:1) (EC 6.2.1.20), no gene assigned.
- H2O + Undecaprenyl diphosphate ⇌ Phosphate + Undecaprenyl phosphate + H+ in the cytosol. Undecaprenyl-diphosphatase, no gene assigned.

Subsystem: Cell Envelope Biosynthesis